AGORA2 Enterococcus faecium E1578: Arginine and proline metabolism
Organism: Enterococcus faecium E1578
13 reactions and 16 genes.

- 5-Deoxyadenosine + H2O => 5-deoxyribose + Adenine in the cytosol. 5-deoxyadenosine nuclosidase, no gene assigned.
- agmatinium(2+) + H2O => N-Carbamoylputrescine + Ammonium in the cytosol. Agmantine deiminase (EC 3.5.3.12), encoded by OIC_RS15410 or OIC_RS15420. MetaNetX MNXR81576.
- L-arginine + H2O => L-citrulline + Ammonium in the cytosol. Arginine deiminase (EC 3.5.3.6), encoded by OIC_RS10530. MetaNetX MNXR81722.
- ATP + CO2 + Ammonium <=> ADP + Carbamoyl phosphate + 2 H+ in the cytosol. Carbamate kinase (EC 2.7.2.2), encoded by OIC_RS15415 or OIC_RS10540. MetaNetX MNXR81878.
- 2-Oxoglutarate + erythro-4-hydroxy-L-glutamate(1-) => 4-hydroxy-2-oxoglutarate(2-) + L-glutamate in the cytosol. L-Erythro-4-Hydroxyglutamate:2-Oxoglutarate Aminotransferase (EC 2.6.1.1), encoded by OIC_RS09185 or OIC_RS09895 or OIC_RS08335. MetaNetX MNXR33771.
- 4-hydroxy-2-oxoglutarate(2-) <=> glyoxylate + Pyruvate in the cytosol. 2-dehydro-3-deoxy-phosphogluconate aldolase (EC 4.1.2.14), encoded by (OIC_RS06995 or OIC_RS13895) and OIC_RS06995. MetaNetX MNXR1487.
- ATP + L-glutamate => ADP + L-Glutamate 5-phosphate in the cytosol. glutamate 5-kinase (EC 2.7.2.11), encoded by 1138900.3.2330.peg. MetaNetX MNXR32778.
- L-Glutamate 5-phosphate + H+ + NADPH <=> L-Glutamate 5-semialdehyde + NADP+ + phosphate in the cytosol. Glutamate-5-semialdehyde dehydrogenase, reversible (EC 1.2.1.41), encoded by 1138900.3.2329.peg. MetaNetX MNXR2454.
- N(2)-acetyl-L-ornithine + L-glutamate <=> N-acetyl-L-glutamate(2-) + Ornithine in the cytosol. ornithine transacetylase (EC 2.3.1.35), encoded by 1138900.3.721_17.peg. MetaNetX MNXR32051.
- Ornithine => Ammonium + L-proline in the cytosol. ornithine cyclodeaminase (EC 4.3.1.12), encoded by 1138900.3.703.peg. MetaNetX MNXR83536.
- NADP+ + L-proline <=> 1-Pyrroline-5-carboxylate + 2 H+ + NADPH in the cytosol. L-ProlineNADP+ 5-oxidoreductase (EC 1.5.1.2), encoded by OIC_RS17250. MetaNetX MNXR7299.
- NAD+ + L-proline => 1-Pyrroline-5-carboxylate + 2 H+ + NADH in the cytosol. L-ProlineNAD+ 5-Oxidoreductase (EC 1.5.1.2, 1.5.99.8), encoded by OIC_RS17250. Rhea 14108; KEGG R01248; MetaNetX MNXR102303.
- 5-Methylthioadenosine + H2O => 5-Methylthio-D-ribose + Adenine in the cytosol. methylthioadenosine nucleosidase (EC 3.2.2.16), encoded by OIC_RS08275 and OIC_RS08275. MetaNetX MNXR3638.

Genes: OIC_RS15410, OIC_RS15420, OIC_RS10530, OIC_RS15415, OIC_RS10540, OIC_RS06995, OIC_RS13895, OIC_RS09185, OIC_RS09895, OIC_RS08335, 1138900.3.2329.peg, 1138900.3.2330.peg, OIC_RS08275, 1138900.3.703.peg, 1138900.3.721_17.peg, OIC_RS17250